A KEGG organism pathway
Organism: Bacillus thuringiensis HD-789 (Prokaryotes > Bacteria > Bacilli > Bacillus) (part 4 of 8)
Projected from a reference pathway through KEGG orthologs, so not all of it need apply to this organism.

Reaction sequence 48:
(3) trans,trans-Farnesyl diphosphate + Isopentenyl diphosphate <=> Geranylgeranyl diphosphate. trans,trans-Farnesyl diphosphate + Isopentenyl diphosphate <=> Diphosphate + Geranylgeranyl diphosphate (R02061, EC 2.5.1.29). Catalysed by geranylgeranyl diphosphate synthase, type II: BTF1_19290.

Reaction sequence 49:
(1) L-Glutamate <=> L-Glutamyl 5-phosphate. ATP + L-Glutamate <=> ADP + L-Glutamyl 5-phosphate (R00239, EC 2.7.2.11). Catalysed by glutamate 5-kinase: BTF1_12405.
(2) L-Glutamyl 5-phosphate <=> L-Glutamate 5-semialdehyde. L-Glutamate 5-semialdehyde + Orthophosphate + NADP+ <=> L-Glutamyl 5-phosphate + NADPH + H+ (R03313, EC 1.2.1.41). Catalysed by glutamate-5-semialdehyde dehydrogenase: proA (BTF1_12400).
(3) L-Glutamate 5-semialdehyde <=> (S)-1-Pyrroline-5-carboxylate. L-Glutamate 5-semialdehyde <=> (S)-1-Pyrroline-5-carboxylate + H2O (R03314). Non-enzymatic.
(4) (S)-1-Pyrroline-5-carboxylate <=> L-Proline. Reaction R01251 (BTF1_12410, BTF1_13090, BTF1_19000, BTF1_26960), as in step 3 of reaction sequence 46.

Reaction sequence 50:
(1) Pyruvate + Thiamin diphosphate => 2-(alpha-Hydroxyethyl)thiamine diphosphate. Pyruvate + Thiamin diphosphate <=> 2-(alpha-Hydroxyethyl)thiamine diphosphate + CO2 (R00014, EC 1.2.4.1, 2.2.1.6). Catalysed by pyruvate dehydrogenase E1 component subunit alpha: BTF1_18165; pyruvate dehydrogenase E1 component subunit beta: BTF1_18160; acetolactate synthase I/II/III large subunit: BTF1_01965, BTF1_04690, BTF1_06640; acetolactate synthase I/III small subunit: ilvH, BTF1_06645.
(2) 2-(alpha-Hydroxyethyl)thiamine diphosphate + Enzyme N6-(lipoyl)lysine <=> [Dihydrolipoyllysine-residue acetyltransferase] S-acetyldihydrolipoyllysine + Thiamin diphosphate (R03270, EC 1.2.4.1). Catalysed by pyruvate dehydrogenase E1 component subunit alpha: BTF1_18165; pyruvate dehydrogenase E1 component subunit beta: BTF1_18160.
(3) [Dihydrolipoyllysine-residue acetyltransferase] S-acetyldihydrolipoyllysine => Acetyl-CoA + Enzyme N6-(dihydrolipoyl)lysine. Acetyl-CoA + Enzyme N6-(dihydrolipoyl)lysine <=> CoA + [Dihydrolipoyllysine-residue acetyltransferase] S-acetyldihydrolipoyllysine (R02569, EC 2.3.1.12). Catalysed by pyruvate dehydrogenase E2 component (dihydrolipoyllysine-residue acetyltransferase): BTF1_11385, BTF1_18155.
  Alternative to steps 1-3: Pyruvate <=> Acetyl-CoA. Pyruvate + CoA + NAD+ <=> Acetyl-CoA + CO2 + NADH + H+ (R00209, EC 1.2.1.104). Catalysed by pyruvate dehydrogenase E1 component subunit alpha: BTF1_18165; pyruvate dehydrogenase E1 component subunit beta: BTF1_18160; dihydrolipoyl dehydrogenase: BTF1_10495, acoL, BTF1_18150, BTF1_19140; pyruvate dehydrogenase E2 component (dihydrolipoyllysine-residue acetyltransferase): BTF1_11385, BTF1_18155. Alternatively: 2 Reduced ferredoxin + Acetyl-CoA + CO2 + 2 H+ <=> 2 Oxidized ferredoxin + Pyruvate + CoA (R01196, EC 1.2.7.11). Catalysed by 2-oxoglutarate/2-oxoacid ferredoxin oxidoreductase subunit alpha: BTF1_16925; 2-oxoglutarate/2-oxoacid ferredoxin oxidoreductase subunit beta: BTF1_16920.
(4) Enzyme N6-(dihydrolipoyl)lysine <=> Enzyme N6-(lipoyl)lysine. Reaction R07618 (BTF1_10495, acoL, BTF1_18150, BTF1_19140), as in step 6 of reaction sequence 2.

Reaction sequence 51:
(1) Phosphatidate <=> CDP-diacylglycerol. CTP + Phosphatidate <=> Diphosphate + CDP-diacylglycerol (R01799, EC 2.7.7.41). Catalysed by phosphatidate cytidylyltransferase: BTF1_17400.
(2) CDP-diacylglycerol <=> Phosphatidylserine. CDP-diacylglycerol + L-Serine <=> CMP + Phosphatidylserine (R01800, EC 2.7.8.8). Catalysed by CDP-diacylglycerol---serine O-phosphatidyltransferase: BTF1_02565, BTF1_04785.
(3) Phosphatidylserine <=> Phosphatidylethanolamine. Phosphatidylserine <=> Phosphatidylethanolamine + CO2 (R02055, EC 4.1.1.65). Catalysed by phosphatidylserine decarboxylase: BTF1_20305.

Reaction sequence 52:
(1) Carbamoyl phosphate + L-Ornithine <=> L-Citrulline. Carbamoyl phosphate + L-Ornithine <=> Orthophosphate + L-Citrulline (R01398, EC 2.1.3.3). Catalysed by ornithine carbamoyltransferase: BTF1_18960, BTF1_27945.
(2) L-Citrulline + L-Aspartate <=> N-(L-Arginino)succinate. ATP + L-Citrulline + L-Aspartate <=> AMP + Diphosphate + N-(L-Arginino)succinate (R01954, EC 6.3.4.5). Catalysed by argininosuccinate synthase: BTF1_21695.
(3) N-(L-Arginino)succinate <=> L-Arginine + Fumarate. N-(L-Arginino)succinate <=> Fumarate + L-Arginine (R01086, EC 4.3.2.1). Catalysed by argininosuccinate lyase: BTF1_15500, BTF1_21690.

Reaction sequence 53:
(1) Octanoyl-[acp] <=> [Glycine cleavage system H]-N6-octanoyl-L-lysine. Octanoyl-[acp] + Glycine cleavage system H <=> [Glycine cleavage system H]-N6-octanoyl-L-lysine + Acyl-carrier protein (R12428, EC 2.3.1.181). Catalysed by lipoyl(octanoyl) transferase: BTF1_19445.
(2) [Glycine cleavage system H]-N6-octanoyl-L-lysine <=> Dihydrolipoylprotein. [Glycine cleavage system H]-N6-octanoyl-L-lysine + [Fe-S] cluster scaffold protein carrying a [4Fe-4S]2+ cluster + 2 S-Adenosyl-L-methionine + 2 Reduced [2Fe-2S] ferredoxin + 8 H+ <=> Dihydrolipoylprotein + [Fe-S] cluster scaffold protein + 2 Hydrogen sulfide + 4 Fe2+ + 2 L-Methionine + 2 5'-Deoxyadenosine + 2 Oxidized [2Fe-2S] ferredoxin (R12424, EC 2.8.1.8). Catalysed by lipoyl synthase: BTF1_23415.
(3) Dihydrolipoylprotein <=> Enzyme N6-(dihydrolipoyl)lysine. Dihydrolipoylprotein + Lipoyl-carrier protein E2 <=> Glycine cleavage system H + Enzyme N6-(dihydrolipoyl)lysine (R12432, EC 2.3.1.204). Catalysed by lipoyl-[GcvH]:protein N-lipoyltransferase: BTF1_25415.

Reaction sequence 54:
(1) L-Serine <=> O-Acetyl-L-serine. L-Serine + Acetyl-CoA <=> O-Acetyl-L-serine + CoA (R00586, EC 2.3.1.30). Catalysed by serine O-acetyltransferase: BTF1_26465.
(2) O-Acetyl-L-serine + Hydrogen sulfide <=> L-Cysteine. O-Acetyl-L-serine + Hydrogen sulfide <=> L-Cysteine + Acetate (R00897, EC 2.5.1.47). Catalysed by cysteine synthase: BTF1_06565, BTF1_12170, BTF1_26365.

Reaction sequence 55 (genes listed for only part of it):
(1) Putrescine <=> N-Acetylputrescine. Reaction R01156. No gene is listed for this step.
(2) N-Acetylputrescine <=> N4-Acetylaminobutanal. N-Acetylputrescine + H2O + Oxygen <=> N4-Acetylaminobutanal + Ammonia + Hydrogen peroxide (R04025, EC 1.4.3.4). Catalysed by monoamine oxidase: BTF1_07005, BTF1_07470.
(3) N4-Acetylaminobutanal <=> 4-Acetamidobutanoate. N4-Acetylaminobutanal + NAD+ + H2O <=> 4-Acetamidobutanoate + NADH + H+ (R05050, EC 1.2.1.3). Catalysed by aldehyde dehydrogenase (NAD+): BTF1_04130, BTF1_11690, BTF1_15525.
(4) 4-Acetamidobutanoate <=> 4-Aminobutanoate. Reaction R01987. No gene is listed for this step.

Reaction sequence 56:
(1) Acetyl-CoA <=> Acetyl phosphate. Acetyl-CoA + Orthophosphate <=> CoA + Acetyl phosphate (R00230, EC 2.3.1.8). Catalysed by phosphate acetyltransferase: eutD (BTF1_25420).
(2) Acetyl phosphate <=> Acetate. ATP + Acetate <=> ADP + Acetyl phosphate (R00315, EC 2.7.2.1). Catalysed by acetate kinase: BTF1_21735.

Reaction sequence 57 (genes listed for only part of it):
(1) Palmitoyl-CoA <=> trans-Hexadec-2-enoyl-CoA. Reaction R01279. No gene is listed for this step.
(2) trans-Hexadec-2-enoyl-CoA <=> (S)-3-Hydroxyhexadecanoyl-CoA. (S)-3-Hydroxyhexadecanoyl-CoA <=> trans-Hexadec-2-enoyl-CoA + H2O (R04738, EC 4.2.1.17). Catalysed by enoyl-CoA hydratase: BTF1_21165.
(3) (S)-3-Hydroxyhexadecanoyl-CoA <=> 3-Oxopalmitoyl-CoA. (S)-3-Hydroxyhexadecanoyl-CoA + NAD+ <=> 3-Oxopalmitoyl-CoA + NADH + H+ (R04737, EC 1.1.1.35). Catalysed by 3-hydroxyacyl-CoA dehydrogenase: BTF1_23560.
(4) 3-Oxopalmitoyl-CoA <=> Tetradecanoyl-CoA + Acetyl-CoA. Tetradecanoyl-CoA + Acetyl-CoA <=> CoA + 3-Oxopalmitoyl-CoA (R03991, EC 2.3.1.16). Catalysed by acetyl-CoA acyltransferase: BTF1_23555.
(5) Tetradecanoyl-CoA <=> trans-Tetradec-2-enoyl-CoA. Reaction R03990. No gene is listed for this step.
(6) trans-Tetradec-2-enoyl-CoA <=> (S)-3-Hydroxytetradecanoyl-CoA. (S)-3-Hydroxytetradecanoyl-CoA <=> trans-Tetradec-2-enoyl-CoA + H2O (R04740, EC 4.2.1.17). Catalysed by enoyl-CoA hydratase: BTF1_21165.
(7) (S)-3-Hydroxytetradecanoyl-CoA <=> 3-Oxotetradecanoyl-CoA. (S)-3-Hydroxytetradecanoyl-CoA + NAD+ <=> 3-Oxotetradecanoyl-CoA + NADH (R04739, EC 1.1.1.35). Catalysed by 3-hydroxyacyl-CoA dehydrogenase: BTF1_23560.
(8) 3-Oxotetradecanoyl-CoA <=> Lauroyl-CoA + Acetyl-CoA. Lauroyl-CoA + Acetyl-CoA <=> CoA + 3-Oxotetradecanoyl-CoA (R03858, EC 2.3.1.16). Catalysed by acetyl-CoA acyltransferase: BTF1_23555.
(9) Lauroyl-CoA <=> 2-trans-Dodecenoyl-CoA. Reaction R03857. No gene is listed for this step.
(10) 2-trans-Dodecenoyl-CoA <=> (S)-3-Hydroxydodecanoyl-CoA. (S)-3-Hydroxydodecanoyl-CoA <=> 2-trans-Dodecenoyl-CoA + H2O (R04170, EC 4.2.1.17). Catalysed by enoyl-CoA hydratase: BTF1_21165.
(11) (S)-3-Hydroxydodecanoyl-CoA <=> 3-Oxododecanoyl-CoA. (S)-3-Hydroxydodecanoyl-CoA + NAD+ <=> 3-Oxododecanoyl-CoA + NADH + H+ (R04741, EC 1.1.1.35). Catalysed by 3-hydroxyacyl-CoA dehydrogenase: BTF1_23560.
(12) 3-Oxododecanoyl-CoA <=> Decanoyl-CoA + Acetyl-CoA. Decanoyl-CoA + Acetyl-CoA <=> CoA + 3-Oxododecanoyl-CoA (R04742, EC 2.3.1.16). Catalysed by acetyl-CoA acyltransferase: BTF1_23555.
(13) Decanoyl-CoA <=> trans-Dec-2-enoyl-CoA. Reaction R04754. No gene is listed for this step.
(14) trans-Dec-2-enoyl-CoA <=> (S)-Hydroxydecanoyl-CoA. (S)-Hydroxydecanoyl-CoA <=> trans-Dec-2-enoyl-CoA + H2O (R04744, EC 4.2.1.17). Catalysed by enoyl-CoA hydratase: BTF1_21165.
(15) (S)-Hydroxydecanoyl-CoA <=> 3-Oxodecanoyl-CoA. (S)-Hydroxydecanoyl-CoA + NAD+ <=> 3-Oxodecanoyl-CoA + NADH + H+ (R04743, EC 1.1.1.35). Catalysed by 3-hydroxyacyl-CoA dehydrogenase: BTF1_23560.
(16) 3-Oxodecanoyl-CoA <=> Octanoyl-CoA + Acetyl-CoA. Octanoyl-CoA + Acetyl-CoA <=> CoA + 3-Oxodecanoyl-CoA (R03778, EC 2.3.1.16). Catalysed by acetyl-CoA acyltransferase: BTF1_23555.
(17) Octanoyl-CoA <=> trans-Oct-2-enoyl-CoA. Reaction R03777. No gene is listed for this step.
(18) trans-Oct-2-enoyl-CoA <=> (S)-3-Hydroxyoctanoyl-CoA. (S)-3-Hydroxyoctanoyl-CoA <=> trans-Oct-2-enoyl-CoA + H2O (R04746, EC 4.2.1.17). Catalysed by enoyl-CoA hydratase: BTF1_21165.
(19) (S)-3-Hydroxyoctanoyl-CoA <=> 3-Oxooctanoyl-CoA. (S)-3-Hydroxyoctanoyl-CoA + NAD+ <=> 3-Oxooctanoyl-CoA + NADH + H+ (R04745, EC 1.1.1.35). Catalysed by 3-hydroxyacyl-CoA dehydrogenase: BTF1_23560.
(20) 3-Oxooctanoyl-CoA <=> Hexanoyl-CoA + Acetyl-CoA. Hexanoyl-CoA + Acetyl-CoA <=> CoA + 3-Oxooctanoyl-CoA (R04747, EC 2.3.1.16). Catalysed by acetyl-CoA acyltransferase: BTF1_23555.
(21) Hexanoyl-CoA <=> trans-Hex-2-enoyl-CoA. Hexanoyl-CoA + FAD <=> trans-Hex-2-enoyl-CoA + FADH2 (R04751, EC 1.3.8.1). Catalysed by butyryl-CoA dehydrogenase: BTF1_25110.
(22) trans-Hex-2-enoyl-CoA <=> (S)-Hydroxyhexanoyl-CoA. Reaction R04749. No gene is listed for this step.
(23) (S)-Hydroxyhexanoyl-CoA <=> 3-Oxohexanoyl-CoA. (S)-Hydroxyhexanoyl-CoA + NAD+ <=> 3-Oxohexanoyl-CoA + NADH + H+ (R04748, EC 1.1.1.35). Catalysed by 3-hydroxyacyl-CoA dehydrogenase: BTF1_23560.
(24) 3-Oxohexanoyl-CoA <=> Butanoyl-CoA + Acetyl-CoA. Acetyl-CoA + Butanoyl-CoA <=> CoA + 3-Oxohexanoyl-CoA (R01177, EC 2.3.1.16, 2.3.1.9). Catalysed by acetyl-CoA C-acetyltransferase: BTF1_16175, BTF1_18425, BTF1_25125; acetyl-CoA acyltransferase: BTF1_23555.
(25) Butanoyl-CoA <=> Crotonoyl-CoA. Butanoyl-CoA + FAD <=> FADH2 + Crotonoyl-CoA (R01175, EC 1.3.8.1). Catalysed by butyryl-CoA dehydrogenase: BTF1_25110.
(26) Crotonoyl-CoA <=> (S)-3-Hydroxybutanoyl-CoA. (S)-3-Hydroxybutanoyl-CoA <=> Crotonoyl-CoA + H2O (R03026, EC 4.2.1.150, 4.2.1.17). Catalysed by short-chain-enoyl-CoA hydratase: BTF1_09955; enoyl-CoA hydratase: BTF1_21165.
(27) (S)-3-Hydroxybutanoyl-CoA <=> Acetoacetyl-CoA. (S)-3-Hydroxybutanoyl-CoA + NAD+ <=> Acetoacetyl-CoA + NADH + H+ (R01975, EC 1.1.1.35). Catalysed by 3-hydroxyacyl-CoA dehydrogenase: BTF1_23560.
(28) Acetoacetyl-CoA <=> Acetyl-CoA. 2 Acetyl-CoA <=> CoA + Acetoacetyl-CoA (R00238, EC 2.3.1.16, 2.3.1.9). Catalysed by acetyl-CoA C-acetyltransferase: BTF1_16175, BTF1_18425, BTF1_25125; acetyl-CoA acyltransferase: BTF1_23555.

Reaction sequence 58:
(1) L-Glutamate <=> L-Glutamyl-tRNA(Glu). tRNA(Glu) + L-Glutamate + ATP <=> L-Glutamyl-tRNA(Glu) + Diphosphate + AMP (R05578, EC 6.1.1.24). Catalysed by nondiscriminating glutamyl-tRNA synthetase: gltX (BTF1_26460).
(2) L-Glutamyl-tRNA(Glu) <=> (S)-4-Amino-5-oxopentanoate. Reaction R04109 (hemA), as in step 1 of reaction sequence 17.
(3) (S)-4-Amino-5-oxopentanoate <=> 5-Aminolevulinate. Reaction R02272 (BTF1_00365, BTF1_20910), as in step 2 of reaction sequence 17.
(4) 5-Aminolevulinate <=> Porphobilinogen. Reaction R00036 (BTF1_20915), as in step 3 of reaction sequence 17.
(5) Porphobilinogen <=> Hydroxymethylbilane. Reaction R00084 (hemC), as in step 4 of reaction sequence 17.
(6) Hydroxymethylbilane <=> Uroporphyrinogen III. Reaction R03165 (hemD, BTF1_08165), as in step 5 of reaction sequence 17.
(7) Uroporphyrinogen III <=> Coproporphyrinogen III. Reaction R03197 (hemE), as in step 6 of reaction sequence 17.
(8) Coproporphyrinogen III <=> Protoporphyrinogen IX. Coproporphyrinogen III + 2 S-Adenosyl-L-methionine <=> Protoporphyrinogen IX + 2 CO2 + 2 L-Methionine + 2 5'-Deoxyadenosine (R06895, EC 1.3.98.3). Catalysed by oxygen-independent coproporphyrinogen III oxidase: BTF1_02000, BTF1_20200.
(9) Protoporphyrinogen IX <=> Protoporphyrin. Protoporphyrinogen IX + 3 Oxygen <=> Protoporphyrin + 3 Hydrogen peroxide (R03222, EC 1.3.3.4). Catalysed by protoporphyrinogen/coproporphyrinogen III oxidase: BTF1_03110, BTF1_09240.
(10) Protoporphyrin <=> Heme. Protoporphyrin + Fe2+ <=> Heme + 2 H+ (R00310, EC 4.98.1.1). Catalysed by protoporphyrin/coproporphyrin ferrochelatase: BTF1_03105, BTF1_03465.

Reaction sequence 59 (genes listed for only part of it):
(1) L-Aspartate <=> 4-Phospho-L-aspartate. Reaction R00480 (BTF1_06495, BTF1_17045), as in step 1 of reaction sequence 10.
(2) 4-Phospho-L-aspartate <=> L-Aspartate 4-semialdehyde. Reaction R02291 (BTF1_09285, BTF1_17050), as in step 2 of reaction sequence 10.
(3) L-Aspartate 4-semialdehyde <=> (2S,4S)-4-Hydroxy-2,3,4,5-tetrahydrodipicolinate. Reaction R10147 (BTF1_11695, BTF1_17040), as in step 3 of reaction sequence 10.
(4) (2S,4S)-4-Hydroxy-2,3,4,5-tetrahydrodipicolinate <=> 2,3,4,5-Tetrahydrodipicolinate. Reaction R04198 (BTF1_05365), as in step 4 of reaction sequence 10. Alternatively: Reaction R04199 (BTF1_05365), as in step 4 of reaction sequence 10.
(5) 2,3,4,5-Tetrahydrodipicolinate <=> N-Succinyl-2-L-amino-6-oxoheptanedioate. Reaction R04365. No gene is listed for this step.
(6) N-Succinyl-2-L-amino-6-oxoheptanedioate <=> N-Succinyl-LL-2,6-diaminoheptanedioate. N-Succinyl-LL-2,6-diaminoheptanedioate + 2-Oxoglutarate <=> N-Succinyl-2-L-amino-6-oxoheptanedioate + L-Glutamate (R04475, EC 2.6.1.17). Catalysed by acetylornithine/N-succinyldiaminopimelate aminotransferase: BTF1_12545, argD.
(7) N-Succinyl-LL-2,6-diaminoheptanedioate <=> LL-2,6-Diaminoheptanedioate. N-Succinyl-LL-2,6-diaminoheptanedioate + H2O <=> Succinate + LL-2,6-Diaminoheptanedioate (R02734, EC 3.5.1.18). Catalysed by succinyl-diaminopimelate desuccinylase: BTF1_22080.
(8) LL-2,6-Diaminoheptanedioate <=> meso-2,6-Diaminoheptanedioate. Reaction R02735 (dapF), as in step 8 of reaction sequence 10.
(9) meso-2,6-Diaminoheptanedioate <=> L-Lysine. Reaction R00451 (BTF1_04800), as in step 9 of reaction sequence 10.

Reaction sequence 60 (genes listed for only part of it):
(1) Sulfur-carrier protein <=> Adenylyl-[sulfur-carrier protein]. Sulfur-carrier protein + ATP <=> Adenylyl-[sulfur-carrier protein] + Diphosphate (R07459, EC 2.7.7.73). Catalysed by sulfur carrier protein ThiS adenylyltransferase: BTF1_01380.
(2) Adenylyl-[sulfur-carrier protein] <=> Thiocarboxy-[sulfur-carrier protein]. [Enzyme]-S-sulfanylcysteine + Adenylyl-[sulfur-carrier protein] + Reduced acceptor <=> AMP + Thiocarboxy-[sulfur-carrier protein] + [Enzyme]-cysteine + Acceptor (R07461, EC 2.8.1.4). Catalysed by tRNA uracil 4-sulfurtransferase: BTF1_21785.
(3) New starting compound: Glycine <=> Iminoglycine. Glycine + Oxygen <=> Iminoglycine + Hydrogen peroxide (R07463, EC 1.4.3.19). Catalysed by glycine oxidase: BTF1_01365.
(4) 1-Deoxy-D-xylulose 5-phosphate + Iminoglycine + Thiocarboxy-[sulfur-carrier protein] <=> 2-[(2R,5Z)-2-Carboxy-4-methylthiazol-5(2H)-ylidene]ethyl phosphate. 1-Deoxy-D-xylulose 5-phosphate + Iminoglycine + Thiocarboxy-[sulfur-carrier protein] <=> 2-[(2R,5Z)-2-Carboxy-4-methylthiazol-5(2H)-ylidene]ethyl phosphate + Sulfur-carrier protein + 2 H2O (R10247, EC 2.8.1.10). Catalysed by thiazole synthase: thiG (BTF1_01375).
(5) 2-[(2R,5Z)-2-Carboxy-4-methylthiazol-5(2H)-ylidene]ethyl phosphate <=> 2-(2-Carboxy-4-methylthiazol-5-yl)ethyl phosphate (R09977, EC 5.3.99.10). Catalysed by thiazole tautomerase (transcriptional regulator TenI): BTF1_01360.
(6) New starting compound: Aminoimidazole ribotide <=> 4-Amino-2-methyl-5-(phosphooxymethyl)pyrimidine. Aminoimidazole ribotide + S-Adenosyl-L-methionine <=> 4-Amino-2-methyl-5-(phosphooxymethyl)pyrimidine + 5'-Deoxyadenosine + L-Methionine + Formate + CO (R03472, EC 4.1.99.17). Catalysed by phosphomethylpyrimidine synthase: BTF1_24510.
(7) 4-Amino-2-methyl-5-(phosphooxymethyl)pyrimidine <=> 4-Amino-5-hydroxymethyl-2-methylpyrimidine diphosphate. Reaction R04509 (BTF1_01385), as in step 3 of reaction sequence 47.
(8) 4-Amino-5-hydroxymethyl-2-methylpyrimidine diphosphate + 2-(2-Carboxy-4-methylthiazol-5-yl)ethyl phosphate <=> Thiamin monophosphate. 4-Amino-5-hydroxymethyl-2-methylpyrimidine diphosphate + 2-(2-Carboxy-4-methylthiazol-5-yl)ethyl phosphate <=> Thiamin monophosphate + Diphosphate + CO2 (R10712, EC 2.5.1.3). Catalysed by thiamine-phosphate pyrophosphorylase: thiE.
(9) Thiamin monophosphate <=> Thiamin diphosphate. Reaction R00617. No gene is listed for this step.

Reaction sequence 61:
(1) L-Glutamine <=> Carbamoyl phosphate. 2 ATP + L-Glutamine + HCO3- + H2O <=> 2 ADP + Orthophosphate + L-Glutamate + Carbamoyl phosphate (R00575, EC 6.3.5.5). Catalysed by carbamoyl-phosphate synthase large subunit: carB (BTF1_17725); carbamoyl-phosphate synthase small subunit: BTF1_17730.
(2) Carbamoyl phosphate <=> N-Carbamoyl-L-aspartate. Carbamoyl phosphate + L-Aspartate <=> Orthophosphate + N-Carbamoyl-L-aspartate (R01397, EC 2.1.3.2). Catalysed by aspartate carbamoyltransferase catalytic subunit: pyrB (BTF1_17740).
(3) N-Carbamoyl-L-aspartate <=> (S)-Dihydroorotate. (S)-Dihydroorotate + H2O <=> N-Carbamoyl-L-aspartate (R01993, EC 3.5.2.3). Catalysed by dihydroorotase: pyrC (BTF1_17735), BTF1_22865.
(4) (S)-Dihydroorotate <=> Orotate. (S)-Dihydroorotate + NAD+ <=> Orotate + H+ + NADH (R01869, EC 1.3.1.14). Catalysed by dihydroorotate dehydrogenase electron transfer subunit: BTF1_17720; dihydroorotate dehydrogenase (NAD+) catalytic subunit: BTF1_17715.
(5) Orotate + 5-Phospho-alpha-D-ribose 1-diphosphate <=> Orotidine 5'-phosphate. Orotidine 5'-phosphate + Diphosphate <=> Orotate + 5-Phospho-alpha-D-ribose 1-diphosphate (R01870, EC 2.4.2.10). Catalysed by orotate phosphoribosyltransferase: pyrE (BTF1_17705).
(6) Orotidine 5'-phosphate <=> UMP. Orotidine 5'-phosphate <=> UMP + CO2 (R00965, EC 4.1.1.23). Catalysed by orotidine-5'-phosphate decarboxylase: BTF1_17710.

Reaction sequence 62 (genes listed for only part of it):
(1) L-Leucine <=> 4-Methyl-2-oxopentanoate. L-Leucine + 2-Oxoglutarate <=> 4-Methyl-2-oxopentanoate + L-Glutamate (R01090, EC 2.6.1.42). Catalysed by branched-chain amino acid aminotransferase: BTF1_04685, BTF1_06635.
(2) 4-Methyl-2-oxopentanoate + Enzyme N6-(lipoyl)lysine => [Dihydrolipoyllysine-residue (2-methylpropanoyl)transferase] S-(3-methylbutanoyl)dihydrolipoyllysine. 4-Methyl-2-oxopentanoate + Thiamin diphosphate <=> 3-Methyl-1-hydroxybutyl-ThPP + CO2 (R07601, EC 1.2.4.4). Catalysed by 2-oxoisovalerate dehydrogenase E1 component subunit alpha: BTF1_19135; 2-oxoisovalerate dehydrogenase E1 component subunit beta: BTF1_19130. Then: 3-Methyl-1-hydroxybutyl-ThPP + Enzyme N6-(lipoyl)lysine <=> [Dihydrolipoyllysine-residue (2-methylpropanoyl)transferase] S-(3-methylbutanoyl)dihydrolipoyllysine + Thiamin diphosphate (R07602, EC 1.2.4.4). Catalysed by 2-oxoisovalerate dehydrogenase E1 component subunit alpha: BTF1_19135; 2-oxoisovalerate dehydrogenase E1 component subunit beta: BTF1_19130.
(3) [Dihydrolipoyllysine-residue (2-methylpropanoyl)transferase] S-(3-methylbutanoyl)dihydrolipoyllysine <=> 3-Methylbutanoyl-CoA + Enzyme N6-(dihydrolipoyl)lysine. 3-Methylbutanoyl-CoA + Enzyme N6-(dihydrolipoyl)lysine <=> CoA + [Dihydrolipoyllysine-residue (2-methylpropanoyl)transferase] S-(3-methylbutanoyl)dihydrolipoyllysine (R04097, EC 2.3.1.168). Catalysed by 2-oxoisovalerate dehydrogenase E2 component (dihydrolipoyl transacylase): BTF1_19125.
(4) Enzyme N6-(dihydrolipoyl)lysine <=> Enzyme N6-(lipoyl)lysine. Reaction R07618 (BTF1_10495, acoL, BTF1_18150, BTF1_19140), as in step 6 of reaction sequence 2.
(5) From the product of step 3: 3-Methylbutanoyl-CoA <=> 3-Methylcrotonyl-CoA. Reaction R04095. No gene is listed for this step.
(6) 3-Methylcrotonyl-CoA <=> 3-Methylglutaconyl-CoA. Reaction R04138. No gene is listed for this step.
(7) 3-Methylglutaconyl-CoA <=> (S)-3-Hydroxy-3-methylglutaryl-CoA. Reaction R02085. No gene is listed for this step.
(8) (S)-3-Hydroxy-3-methylglutaryl-CoA <=> Acetoacetate. (S)-3-Hydroxy-3-methylglutaryl-CoA <=> Acetyl-CoA + Acetoacetate (R01360, EC 4.1.3.4). Catalysed by hydroxymethylglutaryl-CoA lyase: BTF1_09950.

Reaction sequence 63 (genes listed for only part of it):
(1) L-Tryptophan <=> L-Formylkynurenine. L-Tryptophan + Oxygen <=> L-Formylkynurenine (R00678, EC 1.13.11.11). Catalysed by tryptophan 2,3-dioxygenase: BTF1_11295.
(2) L-Formylkynurenine <=> L-Kynurenine. L-Formylkynurenine + H2O <=> Formate + L-Kynurenine (R01959, EC 3.5.1.9). Catalysed by arylformamidase: BTF1_11300.
(3) L-Kynurenine <=> 3-Hydroxy-L-kynurenine. Reaction R01960. No gene is listed for this step.
(4) 3-Hydroxy-L-kynurenine <=> 3-Hydroxyanthranilate. 3-Hydroxy-L-kynurenine + H2O <=> 3-Hydroxyanthranilate + L-Alanine (R02668, EC 3.7.1.3). Catalysed by kynureninase: BTF1_11305.
(5) 3-Hydroxyanthranilate <=> 2-Amino-3-carboxymuconate semialdehyde. Reaction R02665. No gene is listed for this step.
(6) 2-Amino-3-carboxymuconate semialdehyde <=> Quinolinate. Quinolinate + H2O <=> 2-Amino-3-carboxymuconate semialdehyde (R04293). Non-enzymatic.
(7) Quinolinate <=> Nicotinate D-ribonucleotide. Reaction R03348 (BTF1_20750), as in step 3 of reaction sequence 32.
(8) Nicotinate D-ribonucleotide <=> Deamino-NAD+. Reaction R03005 (nadD), as in step 4 of reaction sequence 32.
(9) Deamino-NAD+ <=> NAD+. Reaction R00189 (nadE), as in step 5 of reaction sequence 32.

Reaction sequence 64:
(1) Sulfate <=> Adenylyl sulfate. ATP + Sulfate <=> Diphosphate + Adenylyl sulfate (R00529, EC 2.7.7.4). Catalysed by sulfate adenylyltransferase: sat (BTF1_04815).
(2) Adenylyl sulfate <=> 3'-Phosphoadenylyl sulfate. ATP + Adenylyl sulfate <=> ADP + 3'-Phosphoadenylyl sulfate (R00509, EC 2.7.1.25). Catalysed by adenylylsulfate kinase: BTF1_04820.
(3) 3'-Phosphoadenylyl sulfate <=> Sulfite. Thioredoxin + 3'-Phosphoadenylyl sulfate <=> Thioredoxin disulfide + Sulfite + Adenosine 3',5'-bisphosphate (R02021, EC 1.8.4.8). Catalysed by phosphoadenosine phosphosulfate reductase: BTF1_04810.
(4) Sulfite <=> Hydrogen sulfide. Hydrogen sulfide + 3 NADP+ + 3 H2O <=> Sulfite + 3 NADPH + 3 H+ (R00858, EC 1.8.1.2). Catalysed by sulfite reductase (NADPH) flavoprotein alpha-component: BTF1_22315.

Reaction sequence 65:
(1) Nitrate <=> Nitrite. Nitrite + Acceptor + H2O <=> Nitrate + Reduced acceptor (R00798, EC 1.7.99.-). Catalysed by nitrate reductase / nitrite oxidoreductase, alpha subunit: narG (BTF1_08085); nitrate reductase / nitrite oxidoreductase, beta subunit: narH (BTF1_08090); nitrate reductase gamma subunit: BTF1_08100.
(2) Nitrite <=> Ammonia. Ammonia + 2 H2O + 6 Oxidized ferredoxin <=> Nitrite + 6 Reduced ferredoxin + 6 H+ (R00790, EC 1.7.7.1). Catalysed by ferredoxin-nitrite reductase: BTF1_04825. Alternatively: Ammonia + 3 NAD+ + 2 H2O <=> Nitrite + 3 NADH + 3 H+ (R00787, EC 1.7.1.4). Catalysed by nitrite reductase [NAD(P)H] small subunit: BTF1_08170; nitrite reductase [NAD(P)H] large subunit: BTF1_08175. Alternatively: Ammonia + 3 NADP+ + 2 H2O <=> Nitrite + 3 NADPH + 3 H+ (R00789, EC 1.7.1.4). Catalysed by nitrite reductase [NAD(P)H] small subunit: BTF1_08170; nitrite reductase [NAD(P)H] large subunit: BTF1_08175.

Reaction sequence 66 (genes listed for only part of it):
(1) AMP <=> IMP. Reaction R00181. No gene is listed for this step.
(2) IMP <=> Inosine. IMP + H2O <=> Inosine + Orthophosphate (R01126, EC 3.1.3.5). Catalysed by 5'-nucleotidase: BTF1_18825, BTF1_23435; 5'-nucleotidase / UDP-sugar diphosphatase: BTF1_13155.
(3) From the substrate of step 1: AMP <=> Adenosine. AMP + H2O <=> Adenosine + Orthophosphate (R00183, EC 3.1.3.5). Catalysed by 5'-nucleotidase: BTF1_18825, BTF1_23435; 5'-nucleotidase / UDP-sugar diphosphatase: BTF1_13155.
(4) Adenosine <=> Inosine. Adenosine + H2O <=> Inosine + Ammonia (R01560, EC 3.5.4.4). Catalysed by purine-nucleoside/S-methyl-5'-thioadenosine phosphorylase / adenosine deaminase: BTF1_17800.
(5) Inosine <=> Hypoxanthine. Inosine + Orthophosphate <=> Hypoxanthine + alpha-D-Ribose 1-phosphate (R01863, EC 2.4.2.1). Catalysed by purine-nucleoside phosphorylase: BTF1_18755; purine-nucleoside phosphorylase: deoD (BTF1_05020); purine-nucleoside/S-methyl-5'-thioadenosine phosphorylase / adenosine deaminase: BTF1_17800.
(6) Hypoxanthine <=> Xanthine. Reaction R01768 or R01769. No gene is listed for this step.
(7) Xanthine <=> Urate. Reaction R02103 or R02107. No gene is listed for this step.

Reaction sequence 67 (genes listed for only part of it):
(1) L-Glutamate <=> 4-Aminobutanoate. Reaction R00261. No gene is listed for this step.
(2) 4-Aminobutanoate <=> Succinate semialdehyde. 4-Aminobutanoate + 2-Oxoglutarate <=> Succinate semialdehyde + L-Glutamate (R01648, EC 2.6.1.19). Catalysed by 4-aminobutyrate aminotransferase / (S)-3-amino-2-methylpropionate transaminase / 5-aminovalerate transaminase: BTF1_27675.
(3) Succinate semialdehyde <=> Succinate. Succinate semialdehyde + NAD+ + H2O <=> Succinate + NADH + H+ (R00713, EC 1.2.1.16). Catalysed by succinate-semialdehyde dehydrogenase / glutarate-semialdehyde dehydrogenase: BTF1_27685. Alternatively: Succinate semialdehyde + NADP+ + H2O <=> Succinate + NADPH + H+ (R00714, EC 1.2.1.16, 1.2.1.79). Catalysed by succinate-semialdehyde dehydrogenase / glutarate-semialdehyde dehydrogenase: BTF1_27685.

Reaction sequence 68 (genes listed for only part of it):
(1) Pyruvate <=> (R)-2-Methylmalate. Reaction R07399. No gene is listed for this step.
(2) (R)-2-Methylmalate <=> 2-Methylmaleate. (R)-2-Methylmalate <=> 2-Methylmaleate + H2O (R03896, EC 4.2.1.35). Catalysed by 3-isopropylmalate/(R)-2-methylmalate dehydratase large subunit: BTF1_04715; 3-isopropylmalate/(R)-2-methylmalate dehydratase small subunit: leuD.
(3) 2-Methylmaleate <=> D-erythro-3-Methylmalate. 2-Methylmaleate + H2O <=> D-erythro-3-Methylmalate (R03898, EC 4.2.1.35). Catalysed by 3-isopropylmalate/(R)-2-methylmalate dehydratase large subunit: BTF1_04715; 3-isopropylmalate/(R)-2-methylmalate dehydratase small subunit: leuD.
(4) D-erythro-3-Methylmalate <=> 2-Oxobutanoate. 2-Oxobutanoate + CO2 + NADH + H+ <=> D-erythro-3-Methylmalate + NAD+ (R00994, EC 1.1.1.85). Catalysed by 3-isopropylmalate dehydrogenase: BTF1_04710.

Reaction sequence 69 (genes listed for only part of it):
(1) D-Fructose 6-phosphate <=> D-Mannose 6-phosphate. Reaction R00772. No gene is listed for this step.
(2) D-Mannose 6-phosphate <=> D-Mannose 1-phosphate (R01818, EC 5.4.2.8). Catalysed by mannose-1-phosphate guanylyltransferase / phosphomannomutase: BTF1_19710.
(3) D-Mannose 1-phosphate <=> GDP-mannose. GTP + D-Mannose 1-phosphate <=> Diphosphate + GDP-mannose (R00885, EC 2.7.7.13). Catalysed by mannose-1-phosphate guanylyltransferase / phosphomannomutase: BTF1_19710.
(4) GDP-mannose <=> GDP-4-dehydro-6-deoxy-D-mannose. Reaction R00888. No gene is listed for this step.
(5) GDP-4-dehydro-6-deoxy-D-mannose <=> GDP-4-amino-4,6-dideoxy-alpha-D-mannose. GDP-4-amino-4,6-dideoxy-alpha-D-mannose + 2-Oxoglutarate <=> GDP-4-dehydro-6-deoxy-D-mannose + L-Glutamate (R10460, EC 2.6.1.102). Catalysed by perosamine synthetase: BTF1_09720, BTF1_14880.

Reaction sequence 70 (genes listed for only part of it):
(1) 3-Phospho-D-glycerate <=> 3-Phosphonooxypyruvate. 3-Phospho-D-glycerate + NAD+ <=> 3-Phosphonooxypyruvate + NADH + H+ (R01513, EC 1.1.1.95). Catalysed by D-3-phosphoglycerate dehydrogenase / 2-oxoglutarate reductase: BTF1_13660.
(2) 3-Phosphonooxypyruvate <=> O-Phospho-L-serine. O-Phospho-L-serine + 2-Oxoglutarate <=> 3-Phosphonooxypyruvate + L-Glutamate (R04173, EC 2.6.1.52). Catalysed by phosphoserine aminotransferase: BTF1_13665.
(3) O-Phospho-L-serine <=> L-Serine. Reaction R00582. No gene is listed for this step.

Reaction sequence 71 (genes listed for only part of it):
(1) Triacylglycerol <=> 1,2-Diacyl-sn-glycerol. Triacylglycerol + H2O <=> 1,2-Diacyl-sn-glycerol + Fatty acid (R02250, EC 3.1.1.3). Catalysed by triacylglycerol lipase: BTF1_10260, BTF1_22945.
(2) 1,2-Diacyl-sn-glycerol <=> 1-Acylglycerol. 1,2-Diacyl-sn-glycerol + H2O <=> 1-Acylglycerol + Fatty acid (R02687, EC 3.1.1.3). Catalysed by triacylglycerol lipase: BTF1_10260, BTF1_22945.
(3) 1-Acylglycerol <=> Glycerol. Reaction R01351. No gene is listed for this step.

Name of this pathway: Metabolic pathways - Bacillus thuringiensis HD-789
KEGG pathway btn01100
